Pyrimidine metabolism in Clostridium saccharolyticum (strain ATCC 35040 / DSM 2544 / NRCC 2533 / WM1)
Subsystem of Path2Models BMID000000141057, a genome-scale metabolic model of Clostridium saccharolyticum (strain ATCC 35040 / DSM 2544 / NRCC 2533 / WM1). It holds 77 reactions and 80 genes.
The model assigns no subsystems; reactions are grouped by the KEGG pathway of their KEGG reaction, so a group may be only a fragment of its pathway. Arrows are two-way because the pipeline did not curate directions.

- UDP + ADP <-> ATP + UMP(2-) in the intracellular. ATP:UMP phosphotransferase (EC 2.7.4.14, 2.7.4.22, 2.7.4.25, 2.7.4.4), encoded by Closa_1854 or Closa_0958 or MetaCyc_GHTP_1004_MONOMER or MetaCyc_GHTP_1908_MONOMER or MetaCyc_GHTP_2087_MONOMER or MetaCyc_GHTP_4029_MONOMER.
- uracil + 5-phosphoribosyl diphosphate <-> diphosphate(3-) + UMP(2-) in the intracellular. UMP:diphosphate phospho-alpha-D-ribosyltransferase (EC 2.4.2.9), encoded by Closa_1878 or MetaCyc_GHTP_1936_MONOMER.
- orotate + 5-phosphoribosyl diphosphate <-> diphosphate(3-) + orotidine 5'-phosphate(3-) in the intracellular. Orotidine-5'-phosphate:diphosphate phospho-alpha-D-ribosyl-transferase (EC 2.4.2.10), encoded by Closa_1601 or MetaCyc_GHTP_1654_MONOMER.
- H(+) + orotidine 5'-phosphate(3-) <-> CO(2) + UMP(2-) in the intracellular. orotidine-5'-phosphate carboxy-lyase (UMP-forming) (EC 4.1.1.23), encoded by Closa_1598 or MetaCyc_GHTP_1651_MONOMER.
- 2 H(+) + H2O + N-carbamoyl-beta-alaninate <-> CO(2) + beta-alanine zwitterion + NH4(+) in the intracellular. N-Carbamoyl-beta-alanine amidohydrolase (EC 3.5.1.6), encoded by MetaCyc_GHTP_402_MONOMER.
- H(+) + H2O + CTP(3-) <-> UTP (3-) + NH4(+) in the intracellular. CTP aminohydrolase (EC 3.5.4.13), encoded by Closa_2631.
- 2 H(+) + CTP(3-) + ADP + phosphate <-> UTP (3-) + NH4(+) + ATP in the intracellular. UTP:ammonia ligase (ADP-forming) (EC 6.3.4.2), encoded by Closa_2971.
- H(+) + H2O + cytidine <-> NH4(+) + uridine in the intracellular. Cytidine aminohydrolase (EC 3.5.4.5), encoded by Closa_1075 or Closa_1683 or MetaCyc_GHTP_1121_MONOMER or MetaCyc_GHTP_1737_MONOMER.
- H(+) + H2O + dCTP(3-) <-> NH4(+) + dUTP(3-) in the intracellular. dCTP aminohydrolase (EC 3.5.4.13, 3.5.4.14), encoded by Closa_2631 or MetaCyc_GHTP_2695_MONOMER.
- 2 H(+) + dUDP + UMP(2-) <-> uridine + dUTP(3-) in the intracellular. dUTP:uridine 5'-phosphotransferase (EC 2.7.1.48), encoded by Closa_1962 or Closa_2187.
- 2 H(+) + CMP + dUDP <-> cytidine + dUTP(3-) in the intracellular. dUTP:cytidine 5'-phosphotransferase (EC 2.7.1.48), encoded by Closa_1962 or Closa_2187.
- H(+) + CMP + ADP <-> ATP + cytidine in the intracellular. ATP:cytidine 5'-phosphotransferase (EC 2.7.1.-, 2.7.1.48, 2.7.1.76), encoded by Closa_1962 or Closa_2187.
- 2 H(+) + UDP + CMP <-> UTP (3-) + cytidine in the intracellular. UTP:cytidine 5'-phosphotransferase (EC 2.7.1.48), encoded by Closa_1962 or Closa_2187.
- H(+) + cytidine + GTP <-> H(+) + GDP(2-) + CMP in the intracellular. GTP:cytidine 5'-phosphotransferase (EC 2.7.1.-, 2.7.1.48), encoded by Closa_1962 or Closa_2187.
- H(+) + uridine + GTP <-> H(+) + GDP(2-) + UMP(2-) in the intracellular. GTP:uridine 5'-phosphotransferase (EC 2.7.1.48), encoded by Closa_1962 or Closa_2187 or MetaCyc_GHTP_2021_MONOMER.
- H(+) + ADP + UMP(2-) <-> uridine + ATP in the intracellular. ATP:uridine 5'-phosphotransferase (EC 2.7.1.48), encoded by Closa_1962 or Closa_2187 or MetaCyc_GHTP_2021_MONOMER.
- 2 H(+) + UDP + UMP(2-) <-> UTP (3-) + uridine in the intracellular. UTP:uridine 5'-phosphotransferase (EC 2.7.1.48), encoded by Closa_1962 or Closa_2187.
- 2 H(+) + UMP(2-) + IDP <-> uridine + ITP(3-) in the intracellular. ITP:uridine 5'-phosphotransferase (EC 2.7.1.48), encoded by Closa_1962 or Closa_2187.
- 2 H(+) + CMP + IDP <-> cytidine + ITP(3-) in the intracellular. ITP:cytidine 5'-phosphotransferase (EC 2.7.1.48), encoded by Closa_1962 or Closa_2187.
- H(+) + CMP + dADP <-> dATP + cytidine in the intracellular. dATP:cytidine 5'-phosphotransferase (EC 2.7.1.48), encoded by Closa_1962 or Closa_2187.
- 2 H(+) + CMP + dGDP <-> cytidine + dGTP(3-) in the intracellular. dGTP:cytidine 5'-phosphotransferase (EC 2.7.1.48), encoded by Closa_1962 or Closa_2187.
- 2 H(+) + dTDP + CMP <-> cytidine + dTTP(3-) in the intracellular. dTTP:cytidine 5'-phosphotransferase (EC 2.7.1.48), encoded by Closa_1962 or Closa_2187.
- 2 H(+) + CMP + dCDP <-> cytidine + dCTP(3-) in the intracellular. dCTP:cytidine 5'-phosphotransferase (EC 2.7.1.48), encoded by Closa_1962 or Closa_2187.
- cytidine + phosphate <-> alpha-D-ribose 1-phosphate(2-) + cytosine in the intracellular. Cytidine:orthophosphate alpha-D-ribosyltransferase (EC 2.4.2.2), encoded by Closa_1076 or Closa_3276.
- H2O + cytidine <-> beta-D-ribose + cytosine in the intracellular. Cytidine ribohydrolase (EC 3.2.2.1, 3.2.2.3, 3.2.2.8), encoded by Closa_3276 or Closa_1076.
- H(+) + H2O + cytosine <-> NH4(+) + uracil in the intracellular. Cytosine aminohydrolase (EC 3.5.4.1), no gene assigned.
- H(+) + H2O + dCMP(2-) <-> NH4(+) + dUMP in the intracellular. dCMP aminohydrolase (EC 3.5.4.12, 3.5.4.14), encoded by Closa_0346 or MetaCyc_GHTP_366_MONOMER.
- H2O + dUTP(3-) <-> H(+) + diphosphate(3-) + dUMP in the intracellular. dUTP nucleotidohydrolase (EC 3.6.1.19, 3.6.1.23), encoded by Closa_2507 or Closa_0694 or MetaCyc_GHTP_2571_MONOMER.
- H(+) + dUMP + ADP <-> ATP + 2'-deoxyuridine in the intracellular. ATP:deoxyuridine 5'-phosphotransferase (EC 2.7.1.21, 2.7.1.76), encoded by Closa_2271 or MetaCyc_GHTP_2331_MONOMER.
- H(+) + H2O + 2'-deoxycytidine <-> NH4(+) + 2'-deoxyuridine in the intracellular. Deoxycytidine aminohydrolase (EC 3.5.4.14, 3.5.4.5), encoded by Closa_1075 or Closa_1683.
- 2'-deoxyuridine + phosphate <-> uracil + 2-deoxy-alpha-D-ribose 1-phosphate(2-) in the intracellular. deoxyuridine:orthophosphate 2-deoxy-D-ribosyltransferase (EC 2.4.2.1, 2.4.2.2, 2.4.2.23, 2.4.2.4), encoded by Closa_1682 or Closa_3404 or MetaCyc_GHTP_1122_MONOMER.
- thymidine + phosphate <-> thymine + 2-deoxy-alpha-D-ribose 1-phosphate(2-) in the intracellular. thymidine:phosphate deoxy-alpha-D-ribosyltransferase (EC 2.4.2.2, 2.4.2.4), encoded by MetaCyc_GHTP_1122_MONOMER.
- H(+) + thymine + NADPH <-> NADP(+) + 5,6-dihydrothymine in the intracellular. 5,6-Dihydrothymine:NADP+ oxidoreductase (EC 1.3.1.2), encoded by MetaCyc_GHTP_1653_MONOMER.
- H2O + 5,6-dihydrothymine <-> H(+) + 3-ureido-isobutyrate in the intracellular. 5,6-Dihydrothymine amidohydrolase (EC 3.5.2.2), encoded by Closa_1037 or MetaCyc_GHTP_1083_MONOMER or MetaCyc_GHTP_4325_MONOMER.
- H(+) + thioredoxin disulfide + NADPH <-> thioredoxin + NADP(+) in the intracellular. NADPH:oxidized-thioredoxin oxidoreductase (EC 1.6.4.5, 1.8.1.9), encoded by Closa_0612 or Closa_1524 or MetaCyc_GHTP_634_MONOMER.
- H(+) + uracil + NADPH <-> NADP(+) + 5,6-dihydrouracil in the intracellular. 5,6-Dihydrouracil:NADP+ oxidoreductase (EC 1.3.1.1, 1.3.1.2), no gene assigned.
- H2O + 5,6-dihydrouracil <-> H(+) + N-carbamoyl-beta-alaninate in the intracellular. 5,6-Dihydrouracil amidohydrolase (EC 3.5.2.2), encoded by Closa_1037 or MetaCyc_GHTP_1083_MONOMER or MetaCyc_GHTP_4325_MONOMER.
- thioredoxin + UDP <-> thioredoxin disulfide + H2O + dUDP in the intracellular. 2'-Deoxyuridine 5'-diphosphate:oxidized-thioredoxin 2'-oxidoreductase (EC 1.17.4.1), encoded by Closa_1634 or Closa_1635 or MetaCyc_GHTP_1688_MONOMER.
- H(+) + ATP + dUDP <-> dUTP(3-) + ADP in the intracellular. ATP:dUDP phosphotransferase (EC 2.7.4.6), encoded by Closa_1133.
- thioredoxin disulfide + H2O + dUTP(3-) <-> UTP (3-) + thioredoxin in the intracellular. 2'-Deoxyuridine 5'-triphosphate:oxydized-thioredoxin 2'-oxidoreductase (EC 1.17.4.2), encoded by Closa_2317 or Closa_2504.
- thioredoxin + CTP(3-) <-> thioredoxin disulfide + H2O + dCTP(3-) in the intracellular. 2'-Deoxyuridine 5'-triphosphate:oxydized-thioredoxin 2'-oxidoreductase (EC 1.17.4.2), encoded by Closa_2317 or Closa_2504.
- 2 H(+) + dCDP + UMP(2-) <-> uridine + dCTP(3-) in the intracellular. dCTP:uridine 5'-phosphotransferase (EC 2.7.1.48), encoded by Closa_1962 or Closa_2187.
- H(+) + ATP + dCDP <-> dCTP(3-) + ADP in the intracellular. ATP:dCDP phosphotransferase (EC 2.7.4.6), encoded by Closa_1133 or MetaCyc_GHTP_1179_MONOMER.
- diphosphate(3-) + DNA <-> dCTP(3-) + DNA in the intracellular. Deoxycytidine triphosphate:DNA deoxynucleotidyltransferase (DNA-directed) (EC 2.7.7.7), encoded by Closa_0002 or Closa_0026 or Closa_0174 or Closa_0349 or Closa_0839 or Closa_1089 or Closa_1861 or Closa_1883 or Closa_3063.
- diphosphate(3-) + DNA <-> dTTP(3-) + DNA in the intracellular. deoxythymidine triphosphate:DNA deoxynucleotidyltransferase (DNA-directed) (EC 2.7.7.7), encoded by Closa_0002 or Closa_0026 or Closa_0174 or Closa_0349 or Closa_0839 or Closa_1089 or Closa_1861 or Closa_1883 or Closa_3063.
- 2 H(+) + dTDP + UMP(2-) <-> uridine + dTTP(3-) in the intracellular. dTTP:uridine 5'-phosphotransferase (EC 2.7.1.48), encoded by Closa_1962 or Closa_2187.
- H(+) + dTDP + ATP <-> dTTP(3-) + ADP in the intracellular. ATP:dTDP phosphotransferase (EC 2.7.4.6), encoded by Closa_1133 or MetaCyc_GHTP_1179_MONOMER.
- H(+) + dADP + UMP(2-) <-> dATP + uridine in the intracellular. dATP:uridine 5'-phosphotransferase (EC 2.7.1.48), encoded by Closa_1962 or Closa_2187.
- 2 H(+) + dGDP + UMP(2-) <-> uridine + dGTP(3-) in the intracellular. dGTP:uridine 5'-phosphotransferase (EC 2.7.1.48), encoded by Closa_1962 or Closa_2187.
- uridine + phosphate <-> uracil + alpha-D-ribose 1-phosphate(2-) in the intracellular. Uridine:phosphate alpha-D-ribosyltransferase (EC 2.4.2.2, 2.4.2.3), encoded by Closa_0490 or Closa_0980 or Closa_1681 or MetaCyc_GHTP_1735_MONOMER or MetaCyc_GHTP_1122_MONOMER.
- thioredoxin + CDP <-> thioredoxin disulfide + H2O + dCDP in the intracellular. 2'-Deoxycytidine diphosphate:oxidized-thioredoxin 2'-oxidoreductase (EC 1.17.4.1), encoded by Closa_1634 or Closa_1635 or MetaCyc_GHTP_1687_MONOMER or MetaCyc_GHTP_1688_MONOMER.
- dCDP + ADP <-> dCMP(2-) + ATP in the intracellular. ATP:dCMP phosphotransferase (EC 2.7.4.14, 2.7.4.25, 2.7.4.-), encoded by Closa_0958 or MetaCyc_GHTP_1004_MONOMER or MetaCyc_GHTP_2087_MONOMER or MetaCyc_GHTP_4029_MONOMER.
- H2O + dCDP <-> H(+) + dCMP(2-) + phosphate in the intracellular. dCDP nucleotidohydrolase (EC 3.6.1.12, 3.6.1.15, 3.6.1.19, 3.6.1.6, 3.6.1.9), encoded by Closa_0958.
- diphosphate(3-) + A 3'-phosphopolynucleotide <-> UTP (3-) + A 3'-phosphopolynucleotide in the intracellular. UTP:RNA uridylyltransferase (EC 2.7.7.48, 2.7.7.52, 2.7.7.6), encoded by Closa_1948 or Closa_3738 or Closa_3784 or Closa_3785.
- UDP + A 3'-phosphopolynucleotide <-> A 3'-phosphopolynucleotide + phosphate in the intracellular. polyribonucleotide:phosphate uridylyltransferase (EC 2.7.7.8), encoded by Closa_3039.
- A 3'-phosphopolynucleotide + CTP(3-) <-> diphosphate(3-) + A 3'-phosphopolynucleotide in the intracellular. CTP:RNA cytidylyltransferase (DNA-directed) (EC 2.7.7.48, 2.7.7.6), encoded by Closa_1948 or Closa_3738 or Closa_3784 or Closa_3785.
- CDP + A 3'-phosphopolynucleotide <-> A 3'-phosphopolynucleotide + phosphate in the intracellular. polyribonucleotide:phosphate cytidylyltransferase (EC 2.7.7.8), encoded by Closa_3039.
- H(+) + diphosphate(3-) + UMP(2-) <-> UTP (3-) + H2O in the intracellular. Uridine triphosphate pyrophosphohydrolase (EC 3.1.3.31, 3.1.4.1, 3.6.1.19, 3.6.1.23, 3.6.1.8, 3.6.1.9), encoded by Closa_0694.
- H(+) + UDP + ATP <-> UTP (3-) + ADP in the intracellular. ATP:UDP phosphotransferase (EC 2.7.4.6), encoded by Closa_1133 or MetaCyc_GHTP_1179_MONOMER.
- 2 H(+) + CTP(3-) + ADP + L-glutamate + phosphate <-> UTP (3-) + H2O + ATP + L-glutamine zwitterion in the intracellular. UTP:L-glutamine amido-ligase (ADP-forming) (EC 6.3.4.2), encoded by Closa_2971 or MetaCyc_GHTP_3037_MONOMER.
- H2O + 2 ATP + L-glutamine zwitterion + bicarbonate <-> 2 H(+) + carbamoyl phosphate(2-) + 2 ADP + L-glutamate + phosphate in the intracellular. hydrogen-carbonate:L-glutamine amido-ligase (ADP-forming, carbamate-phosphorylating) (EC 6.3.5.5), encoded by Closa_1281 or Closa_1282 or Closa_3825 or MetaCyc_GHTP_1327_MONOMER or MetaCyc_GHTP_1328_MONOMER.
- H(+) + N-carbamoyl-L-aspartate(2-) + phosphate <-> carbamoyl phosphate(2-) + L-aspartate(1-) in the intracellular. carbamoyl-phosphate:L-aspartate carbamoyltransferase (EC 2.1.3.2), encoded by Closa_2185 or Closa_2186 or MetaCyc_GHTP_2243_MONOMER.
- H(+) + H(+) + UDP + phosphate <-> UTP (3-) + H2O in the intracellular. UTP phosphohydrolase (EC 3.1.3.31, 3.1.3.8, 3.6.1.15, 3.6.1.28, 3.6.1.3, 3.6.1.39, 3.6.1.5, 3.6.1.6, 3.6.1.9, 3.6.3.44, 3.6.4.1, 3.6.4.12, 3.6.4.13, 3.6.4.2, 3.6.4.8, 3.6.4.9), no gene assigned.
- (6R)-5,10-methylenetetrahydrofolate + dUMP <-> dTMP + dihydrofolate(2-) in the intracellular. 5,10-Methylenetetrahydrofolate:dUMP C-methyltransferase (EC 2.1.1.45), no gene assigned.
- H(+) + dTMP + ADP <-> ATP + thymidine in the intracellular. ATP:thymidine 5'-phosphotransferase (EC 2.7.1.21), encoded by Closa_2271 or MetaCyc_GHTP_2331_MONOMER.
- dTDP + ADP <-> dTMP + ATP in the intracellular. ATP:dTMP phosphotransferase (EC 2.7.4.12, 2.7.4.9), no gene assigned.
- UDP + H2O <-> H(+) + UMP(2-) + phosphate in the intracellular. UDP phosphohydrolase (EC 3.1.3.31, 3.6.1.15, 3.6.1.22, 3.6.1.42, 3.6.1.5, 3.6.1.6, 3.6.1.9, 3.6.4.9), no gene assigned.
- orotate + succinate(2-) <-> (S)-dihydroorotate + fumarate(2-) in the intracellular. (S)-dihydroorotate:fumarate oxidoreductase (EC 1.3.98.1), encoded by Closa_1600 or MetaCyc_GHTP_1653_MONOMER.
- H2O + (S)-dihydroorotate <-> H(+) + N-carbamoyl-L-aspartate(2-) in the intracellular. (S)-dihydroorotate amidohydrolase (EC 3.5.2.3), encoded by Closa_4136 or MetaCyc_GHTP_1328_MONOMER.
- orotate + a quinol <-> a quinone + (S)-dihydroorotate in the intracellular. (S)-dihydroorotate:quinone oxidoreductase (EC 1.3.5.2), encoded by Closa_1600.
- H(+) + NADH(2-) + orotate <-> (S)-dihydroorotate + NAD(+) in the intracellular. (S)-dihydroorotate:NAD+ oxidoreductase (EC 1.3.1.14, 1.3.3.2, 1.3.99.11), encoded by Closa_1600 or MetaCyc_GHTP_1653_MONOMER.
- H2O + 2',3'-cyclic UMP <-> H(+) + 3'-UMP in the intracellular. 2',3'-Cyclic UMP 3'-nucleotidohydrolase (EC 3.1.4.16), encoded by Closa_0266.
- H2O + 2',3'-cyclic CMP <-> H(+) + 3'-CMP in the intracellular. 2',3'-Cyclic CMP 3'-nucleotidohydrolase (EC 3.1.4.16), encoded by Closa_0266.
- H(+) + CDP + ATP <-> CTP(3-) + ADP in the intracellular. ATP:CDP phosphotransferase (EC 2.7.4.3, 2.7.4.6), encoded by Closa_1133 or MetaCyc_GHTP_1179_MONOMER.
- H2O + CTP(3-) <-> H(+) + CDP + phosphate in the intracellular. CTP phosphohydrolase (EC 3.1.3.2, 3.1.3.8, 3.1.4.16, 3.1.4.37, 3.6.1.15, 3.6.1.28, 3.6.1.3, 3.6.1.5, 3.6.1.6, 3.6.1.9, 3.6.3.44, 3.6.4.1, 3.6.4.12, 3.6.4.13, 3.6.4.2, 3.6.4.8, 3.6.4.9), no gene assigned.
- CDP + ADP <-> ATP + CMP in the intracellular. ATP:CMP phosphotransferase (EC 2.7.4.14, 2.7.4.25, 2.7.4.3), encoded by Closa_0958 or MetaCyc_GHTP_1004_MONOMER or MetaCyc_GHTP_2087_MONOMER or MetaCyc_GHTP_4029_MONOMER.
- H2O + CDP <-> H(+) + CMP + phosphate in the intracellular. CDP phosphohydrolase (EC 3.1.3.2, 3.1.3.31, 3.1.4.16, 3.1.4.37, 3.6.1.15, 3.6.1.5, 3.6.1.6, 3.6.1.9, 3.6.4.9), no gene assigned.